SRR9220006.asm1 (Gibbons-Lab/2021_microbiome_course_data): Cell Wall/Membrane/Envelope Metabolism
Organism: an organism or community that the file does not name
3 reactions and 2 genes.
The model file names no subsystems; reactions are grouped by the subsystem or pathway that their identifiers have in BiGG, VMH, KEGG or MetaCyc, so a group may be only a fragment of its pathway.

1. UDP-N-acetylglucosamine diphosphorylase
   N-Acetyl-D-glucosamine 1-phosphate + UTP + H+ => Diphosphate + UDP-N-acetyl-D-glucosamine  (cytosol)
   Genes: k141_22_10

2. UDP-N-acetylglucosamine 1-carboxyvinyltransferase
   Phosphoenolpyruvate + UDP-N-acetyl-D-glucosamine => Phosphate + UDP-N-acetyl-3-O-(1-carboxyvinyl)-D-glucosamine  (cytosol)
   Genes: k141_31_244

3. UDP-N-acetylglucosamine-N-acetylmuramyl-(pentapeptide)pyrophosphoryl-undecaprenol N-acetylglucosamine transferase
   Undecaprenyl-diphospho-N-acetylmuramoyl-L-alanyl-gamma-D-glutamyl-L-lysyl-D-alanyl-D-alanine + UDP-N-acetyl-D-glucosamine <=> Undecaprenyl-diphospho-N-acetylmuramoyl-(N-acetylglucosamine)-L-alanyl-gamma-D-glutamyl-L-lysyl-D-alanyl-D-alanine + UDP + H+  (cytosol)

Genes: k141_31_244, k141_22_10